Sphingolipid metabolism in an organism or community that the file does not name
Subsystem of FNEB6-bin-6 (celawson87/reverseEcology), a genome-scale metabolic model of an organism or community that the file does not name. It holds 3 reactions and 13 genes.
The model file names no subsystems; reactions are grouped by the subsystem or pathway that their identifiers have in BiGG, VMH, KEGG or MetaCyc, so a group may be only a fragment of its pathway.

1. beta-D-Galactosyl-1,4-beta-D-glucosylceramide galactohydrolase, EC 3.2.1.23
   H2O + LacCer <=> Galactose + Glucocerebroside  (cytosol)
   Genes: FNEB6-bin-6_CDS_8556 or FNEB6-bin-6_CDS_8100 or FNEB6-bin-6_CDS_4843 or FNEB6-bin-6_CDS_8539

2. beta-D-Galactosyl-1,4-beta-D-glucosylceramide galactohydrolase, EC 3.2.1.23
   H2O + LacCer <=> beta D-Galactose + Glucocerebroside  (cytosol)
   Genes: FNEB6-bin-6_CDS_8556 or FNEB6-bin-6_CDS_4843 or FNEB6-bin-6_CDS_8100 or FNEB6-bin-6_CDS_8539

3. Acylneuraminyl hydrolase, EC 3.2.1.18
   Neu5Ac + Cerebroside <=> H2O + GM4  (cytosol)
   Genes: FNEB6-bin-6_CDS_6008 or FNEB6-bin-6_CDS_5716 or FNEB6-bin-6_CDS_5434 or FNEB6-bin-6_CDS_7936 or FNEB6-bin-6_CDS_8750 or FNEB6-bin-6_CDS_5023 or FNEB6-bin-6_CDS_8157 or FNEB6-bin-6_CDS_5722 or FNEB6-bin-6_CDS_8538